Glutamate metabolism in an organism or community that the file does not name
Subsystem of ModelinRefCondition_hpyr (SystemsBioinformatics/cbmpy), a genome-scale metabolic model of an organism or community that the file does not name. It holds 6 reactions.
The model file names no subsystems; reactions are grouped by the subsystem or pathway that their identifiers have in BiGG, VMH, KEGG or MetaCyc, so a group may be only a fragment of its pathway.

1. Glutamate Decarboxylase (GLUDC), EC 4.1.1.15
   H+ + L-Glutamate => CO2 + 4-Aminobutanoate  (cytosol)

2. glutamate dehydrogenase (NADP) (GLUDy), EC 1.4.1.13, 1.4.1.3, 1.4.1.4
   H2O + NADP+ + L-Glutamate <=> H+ + NADPH + 2-Oxoglutarate + Ammonium  (cytosol)

3. glutamate synthase (NADH2) (GLUSx), EC 1.4.1.14
   H+ + NADH + 2-Oxoglutarate + L-Glutamine => NAD+ + 2 L-Glutamate  (cytosol)

4. glutamine synthetase (GLNS), EC 6.3.1.2
   ATP + L-Glutamate + Ammonium => ADP + H+ + Phosphate + L-Glutamine  (cytosol)

5. glutaminase (GLUN), EC 1.4.1.13, 1.4.7.1, 3.5.1.2
   H2O + L-Glutamine => L-Glutamate + Ammonium  (cytosol)

6. glutamyl-tRNA(Gln) amidotransferase (GLNTRAT), EC 6.3.5.7
   ATP + H2O + L-Glutamine + L-Glutamyl-tRNA(Gln) => ADP + H+ + Phosphate + L-Glutamate + L-Glutaminyl-tRNA(Gln)  (cytosol)